One subsystem of KBase model GCF_000970305.1, a genome-scale metabolic model of Methanosarcina barkeri 3: 6 reactions and 4 genes.
The model file names no subsystems; reactions are grouped by the subsystem or pathway that their identifiers have in BiGG, VMH, KEGG or MetaCyc, so a group may be only a fragment of its pathway.

1. dTTP:alpha-D-glucose-1-phosphate thymidylyltransferase, EC 2.7.7.24
   Glucose-1-phosphate + TTP ⇌ PPi + dTDPglucose  (cytosol)
   Genes: glmU

2. dTDPglucose 4,6-hydro-lyase, EC 4.2.1.46
   dTDPglucose → H2O + dTDP-4-oxo-6-deoxy-D-glucose  (cytosol)
   Genes: MSBR3_RS08705

3. dTDP-4-dehydro-6-deoxy-D-glucose 3,5-epimerase, EC 5.1.3.13
   dTDP-4-oxo-6-deoxy-D-glucose → dTDP-4-oxo-L-rhamnose  (cytosol)

4. dTDP-6-deoxy-L-mannose:NADP+ 4-oxidoreductase, EC 1.1.1.133
   NADPH + H+ + dTDP-4-oxo-L-rhamnose → NADP + dTDP-rhamnose  (cytosol)

5. 1D-myo-Inositol 3-phosphate phosphohydrolase, EC 3.1.3.25
   H2O + Inositol 3-phosphate → Phosphate + L-Inositol  (cytosol)
   Genes: MSBR3_RS05690

6. myo-Inositol:NAD+ 2-oxidoreductase, EC 1.1.1.18
   NAD + L-Inositol ⇌ NADH + H+ + 2-Inosose  (cytosol)
   Genes: MSBR3_RS17980

Subsystem: Streptomycin biosynthesis